lane122s000606_bin.3.o (franciscozorrilla/soil_auxo): Methionine Metabolism
Organism: an organism or community that the file does not name
12 reactions and 8 genes.
The model file names no subsystems; reactions are grouped by the subsystem or pathway that their identifiers have in BiGG, VMH, KEGG or MetaCyc, so a group may be only a fragment of its pathway.

reaction | equation | compartment | EC | gene rule | PMID
Adenosylhomocysteinase | S-Adenosyl-L-homocysteine + H2O ⇌ Adenosine + L-Homocysteine | cytosol | 3.3.1.1 | k141_29999_flag_0_multi_3_0000_len_3723_1 or k141_689548_flag_0_multi_5_0000_len_2081_1 | -
Methionine synthase | 5-Methyltetrahydrofolate + L-Homocysteine → H+ + L-Methionine + 5,6,7,8-Tetrahydrofolate | cytosol | 2.1.1.13 | - | -
Methionine adenosyltransferase | ATP + H2O + L-Methionine → S-Adenosyl-L-methionine + Phosphate + Diphosphate | cytosol | 2.5.1.6 | k141_542314_flag_1_multi_2_0000_len_2528_2 | -
Methionine oxidation (spontaneous) | Hydrogen peroxide + L-Methionine → H2O + L-Methionine Sulfoxide | cytosol | - | none (spontaneous) | -
L-methionine-S-oxide reductase | L-Methionine Sulfoxide + Reduced thioredoxin → H2O + L-Methionine + Oxidized thioredoxin | cytosol | 1.8.4.13, 1.8.4.14 | (k141_56667_flag_1_multi_3_0000_len_7365_5 and k141_57443_flag_1_multi_3_0000_len_5365_5) or (k141_56667_flag_1_multi_3_0000_len_7365_5 and k141_593569_flag_1_multi_1_0000_len_1800_3) | -
Methionine oxidation 2 (spontaneous) | Hydrogen peroxide + L-Methionine → H2O + L-methionine-R-sulfoxide | cytosol | - | none (spontaneous) | -
L-methionine-R-sulfoxide reductase | L-methionine-R-sulfoxide + Reduced thioredoxin → H2O + L-Methionine + Oxidized thioredoxin | cytosol | 1.8.4.14 | k141_57443_flag_1_multi_3_0000_len_5365_5 or k141_593569_flag_1_multi_1_0000_len_1800_3 or (k141_528119_flag_1_multi_4_0000_len_3634_3 and k141_57443_flag_1_multi_3_0000_len_5365_5) or (k141_528119_flag_1_multi_4_0000_len_3634_3 and k141_593569_flag_1_multi_1_0000_len_1800_3) | -
MS_1 | L-Homocysteine + 5 Methyltetrahydropteroyltri L glutamate C25H36N8O12 ⇌ Tetrahydropteroyltri L glutamate C24H34N8O12 + L-Methionine | cytosol | - | - | -
Methionine g lyase | H2O + L-Methionine → 2-Oxobutanoate + Methanethiol + Ammonium | cytosol | 4.4.1.11 | - | -
Cystathionine beta synthase | L-Homocysteine + L-Serine → L-Cystathionine + H2O | cytosol | 4.2.1.22 | - | -
Cystathionine g lyase | L-Cystathionine + H2O → 2-Oxobutanoate + L-Cysteine + Ammonium | cytosol | 4.4.1.1 | - | -
Homoserine O trans acetylase | Acetyl-CoA + L-Homoserine → O Acetyl L homoserine + CoA | cytosol | 2.3.1.31 | k141_454408_flag_1_multi_3_0000_len_1688_1 | -

Genes: k141_29999_flag_0_multi_3_0000_len_3723_1, k141_689548_flag_0_multi_5_0000_len_2081_1, k141_454408_flag_1_multi_3_0000_len_1688_1, k141_542314_flag_1_multi_2_0000_len_2528_2, k141_56667_flag_1_multi_3_0000_len_7365_5, k141_57443_flag_1_multi_3_0000_len_5365_5, k141_593569_flag_1_multi_1_0000_len_1800_3, k141_528119_flag_1_multi_4_0000_len_3634_3